One subsystem of output (mishakula-group/BioEMMA_article), a genome-scale metabolic model of an organism or community that the file does not name: 27 reactions and 15 genes.

1. Glycerol:NAD+ oxidoreductase, EC 1.1.1.1
   NAD + Glycerol <=> H+ + NADH + D-Glyceraldehyde  (cytosol)
   Genes: BJKHBEAE_00207 or BJKHBEAE_00851 or BJKHBEAE_01254 or BJKHBEAE_01515 or BJKHBEAE_02485 or BJKHBEAE_02963 or BJKHBEAE_03171 or BJKHBEAE_03370 or BJKHBEAE_03497 or BJKHBEAE_03506 or BJKHBEAE_03808 or BJKHBEAE_03868

2. Glycerol:NADP+ oxidoreductase, EC 1.1.1.21
   NADP + Glycerol <=> H+ + NADPH + D-Glyceraldehyde  (cytosol)
   Genes: BJKHBEAE_00207 or BJKHBEAE_00851 or BJKHBEAE_01254 or BJKHBEAE_01515 or BJKHBEAE_02485 or BJKHBEAE_02770 or BJKHBEAE_02963 or BJKHBEAE_03340 or BJKHBEAE_03497 or BJKHBEAE_03505 or BJKHBEAE_03506 or BJKHBEAE_03808

3. Xylitol:NADP+ oxidoreductase, EC 1.1.1.21
   NADP + Xylitol <=> H+ + NADPH + Xylose  (cytosol)
   Genes: BJKHBEAE_00207 or BJKHBEAE_02485 or BJKHBEAE_03497 or BJKHBEAE_03505 or BJKHBEAE_03506 or BJKHBEAE_03808

4. L-Arabitol:NAD+ 1-oxidoreductase, EC 1.1.1.21
   NAD + L-Lyxitol <=> H+ + NADH + L-Arabinose  (cytosol)
   Genes: BJKHBEAE_00207 or BJKHBEAE_02485 or BJKHBEAE_03497 or BJKHBEAE_03505 or BJKHBEAE_03506 or BJKHBEAE_03808

5. L-Arabitol:NADP+ 1-oxidoreductase, EC 1.1.1.21
   NADP + L-Lyxitol <=> H+ + NADPH + L-Arabinose  (cytosol)
   Genes: BJKHBEAE_00207 or BJKHBEAE_02485 or BJKHBEAE_03497 or BJKHBEAE_03505 or BJKHBEAE_03506 or BJKHBEAE_03808

6. D-Glucitol:NADP+ 1-oxidoreductase, EC 1.1.1.21
   NADP + Sorbitol <=> H+ + D-Glucose + NADPH  (cytosol)
   Genes: BJKHBEAE_00207 or BJKHBEAE_02485 or BJKHBEAE_03497 or BJKHBEAE_03505 or BJKHBEAE_03506 or BJKHBEAE_03808

7. Propane-1,2-diol:NAD+ 1-oxidoreductase, EC 1.1.1.21
   NADP + 1,2-Propanediol <=> H+ + NADPH + Lactaldehyde  (cytosol)
   Genes: BJKHBEAE_00207 or BJKHBEAE_02485 or BJKHBEAE_02770 or BJKHBEAE_03340 or BJKHBEAE_03497 or BJKHBEAE_03505 or BJKHBEAE_03506 or BJKHBEAE_03808

8. Lactaldehyde:NAD+ 1-oxidoreductase, EC 1.1.1.21
   NAD + Lactaldehyde <=> H+ + NADH + 2-Oxopropanal  (cytosol)
   Genes: BJKHBEAE_00207 or BJKHBEAE_02485 or BJKHBEAE_03497 or BJKHBEAE_03505 or BJKHBEAE_03506 or BJKHBEAE_03808

9. (R)-Lactaldehyde:NAD+ oxidoreductase, EC 1.1.1.21
   NAD + D-Lactaldehyde <=> H+ + NADH + 2-Oxopropanal  (cytosol)
   Genes: BJKHBEAE_00207 or BJKHBEAE_02485 or BJKHBEAE_03497 or BJKHBEAE_03505 or BJKHBEAE_03506 or BJKHBEAE_03808

10. aldose reductase (methylglyoxal), EC 1.1.1.21
   H+ + NADPH + 2-Oxopropanal <=> NADP + Acetol  (cytosol)
   Genes: BJKHBEAE_00207 or BJKHBEAE_02485 or BJKHBEAE_03497 or BJKHBEAE_03505 or BJKHBEAE_03506 or BJKHBEAE_03808

11. Lactaldehyde:NAD+ 1-oxidoreductase, EC 1.1.1.21
   NAD + L-Lactaldehyde <=> H+ + NADH + 2-Oxopropanal  (cytosol)
   Genes: BJKHBEAE_00207 or BJKHBEAE_02485 or BJKHBEAE_03497 or BJKHBEAE_03505 or BJKHBEAE_03506 or BJKHBEAE_03808

12. Alditol:NAD+ 1-oxidoreductase, EC 1.1.1.21
   NAD + Alditol <=> H+ + NADH + Aldose  (cytosol)
   Genes: BJKHBEAE_00207 or BJKHBEAE_02485 or BJKHBEAE_03497 or BJKHBEAE_03505 or BJKHBEAE_03506 or BJKHBEAE_03808

13. Alditol:NADP+ 1-oxidoreductase, EC 1.1.1.21
   NADP + Alditol <=> H+ + NADPH + Aldose  (cytosol)
   Genes: BJKHBEAE_00207 or BJKHBEAE_02485 or BJKHBEAE_03497 or BJKHBEAE_03505 or BJKHBEAE_03506 or BJKHBEAE_03808

14. galactitol:NAD+ 1-oxidoreductase, EC 1.1.1.21
   H+ + NADH + Galactose <=> NAD + Dulcose  (cytosol)
   Genes: BJKHBEAE_00207 or BJKHBEAE_02485 or BJKHBEAE_03497 or BJKHBEAE_03505 or BJKHBEAE_03506 or BJKHBEAE_03808

15. galactitol:NADP+ 1-oxidoreductase, EC 1.1.1.21
   H+ + NADPH + Galactose <=> NADP + Dulcose  (cytosol)
   Genes: BJKHBEAE_00207 or BJKHBEAE_02485 or BJKHBEAE_03497 or BJKHBEAE_03505 or BJKHBEAE_03506 or BJKHBEAE_03808

16. galactitol:NAD+ 1-oxidoreductase, EC 1.1.1.21
   H+ + NADH + beta D-Galactose <=> NAD + Dulcose  (cytosol)
   Genes: BJKHBEAE_00207 or BJKHBEAE_02485 or BJKHBEAE_03497 or BJKHBEAE_03505 or BJKHBEAE_03506 or BJKHBEAE_03808

17. galactitol:NAD+ 1-oxidoreductase, EC 1.1.1.21
   H+ + NADH + alpha-D-Galactose <=> NAD + Dulcose  (cytosol)
   Genes: BJKHBEAE_00207 or BJKHBEAE_02485 or BJKHBEAE_03497 or BJKHBEAE_03505 or BJKHBEAE_03506 or BJKHBEAE_03808

18. galactitol:NADP+ 1-oxidoreductase, EC 1.1.1.21
   H+ + NADPH + beta D-Galactose <=> NADP + Dulcose  (cytosol)
   Genes: BJKHBEAE_00207 or BJKHBEAE_02485 or BJKHBEAE_03497 or BJKHBEAE_03505 or BJKHBEAE_03506 or BJKHBEAE_03808

19. galactitol:NADP+ 1-oxidoreductase, EC 1.1.1.21
   H+ + NADPH + alpha-D-Galactose <=> NADP + Dulcose  (cytosol)
   Genes: BJKHBEAE_00207 or BJKHBEAE_02485 or BJKHBEAE_03497 or BJKHBEAE_03505 or BJKHBEAE_03506 or BJKHBEAE_03808

20. xylitol:NADP+ oxidoreductase, EC 1.1.1.21
   NADP + Xylitol <=> H+ + NADPH + alpha-D-Xylose  (cytosol)
   Genes: BJKHBEAE_00207 or BJKHBEAE_02485 or BJKHBEAE_03497 or BJKHBEAE_03505 or BJKHBEAE_03506 or BJKHBEAE_03808

21. xylitol:NADP+ oxidoreductase, EC 1.1.1.21
   NADP + Xylitol <=> H+ + NADPH + beta-D-Xylose  (cytosol)
   Genes: BJKHBEAE_00207 or BJKHBEAE_02485 or BJKHBEAE_03497 or BJKHBEAE_03505 or BJKHBEAE_03506 or BJKHBEAE_03808

22. L-Arabitol:NAD+ 1-oxidoreductase, EC 1.1.1.21
   NAD + L-Lyxitol <=> H+ + NADH + beta-L-Arabinose  (cytosol)
   Genes: BJKHBEAE_00207 or BJKHBEAE_02485 or BJKHBEAE_03497 or BJKHBEAE_03505 or BJKHBEAE_03506 or BJKHBEAE_03808

23. L-Arabitol:NADP+ 1-oxidoreductase, EC 1.1.1.21
   NADP + L-Lyxitol <=> H+ + NADPH + beta-L-Arabinose  (cytosol)
   Genes: BJKHBEAE_00207 or BJKHBEAE_02485 or BJKHBEAE_03497 or BJKHBEAE_03505 or BJKHBEAE_03506 or BJKHBEAE_03808

24. L-Arabitol:NAD+ 1-oxidoreductase, EC 1.1.1.21
   NAD + L-Lyxitol <=> H+ + NADH + alpha-L-Arabinose  (cytosol)
   Genes: BJKHBEAE_00207 or BJKHBEAE_02485 or BJKHBEAE_03497 or BJKHBEAE_03505 or BJKHBEAE_03506 or BJKHBEAE_03808

25. L-Arabitol:NADP+ 1-oxidoreductase, EC 1.1.1.21
   NADP + L-Lyxitol <=> H+ + NADPH + alpha-L-Arabinose  (cytosol)
   Genes: BJKHBEAE_00207 or BJKHBEAE_02485 or BJKHBEAE_03497 or BJKHBEAE_03505 or BJKHBEAE_03506 or BJKHBEAE_03808

26. Propane-1,2-diol:NAD+ 1-oxidoreductase, EC 1.1.1.21
   NADP + (2S)-propane-1,2-diol <=> H+ + NADPH + L-Lactaldehyde  (cytosol)
   Genes: BJKHBEAE_00207 or BJKHBEAE_02485 or BJKHBEAE_02770 or BJKHBEAE_03340 or BJKHBEAE_03497 or BJKHBEAE_03505 or BJKHBEAE_03506 or BJKHBEAE_03808

27. Propane-1,2-diol:NAD+ 1-oxidoreductase, EC 1.1.1.21
   NADP + (R)-1,2-Propanediol <=> H+ + NADPH + D-Lactaldehyde  (cytosol)
   Genes: BJKHBEAE_00207 or BJKHBEAE_02485 or BJKHBEAE_03497 or BJKHBEAE_03505 or BJKHBEAE_03506 or BJKHBEAE_03808

Genes: BJKHBEAE_00207, BJKHBEAE_00851, BJKHBEAE_01254, BJKHBEAE_01515, BJKHBEAE_02485, BJKHBEAE_02963, BJKHBEAE_03171, BJKHBEAE_03370, BJKHBEAE_03497, BJKHBEAE_03506, BJKHBEAE_03808, BJKHBEAE_03868, BJKHBEAE_02770, BJKHBEAE_03340, BJKHBEAE_03505

Subsystem: methylglyoxal degradation III